CoA synthesis in Acinetobacter baumannii ABNIH5
Subsystem of AGORA2 Acinetobacter baumannii ABNIH5, a genome-scale metabolic model of Acinetobacter baumannii ABNIH5, version 2.01. It holds 11 reactions and 8 genes.

1. acyl-carrier protein synthase (ACPS1), EC 2.7.8.7
   apoprotein + CoA → acyl carrier protein + H+ + adenosine 3,5-bismonophosphate(4-)  (cytosol)

2. 3-methyl-2-oxobutanoate hydroxymethyltransferase (MOHMT), EC 2.1.2.11
   3-methyl-2-oxobutanoate + H2O + 5,10-Methylenetetrahydrofolate → 2-Dehydropantoate + 5,6,7,8-Tetrahydrofolate  (cytosol)
   Genes: 1094469.3.775.peg

3. 2 dehydropantoate 2 reductase (DPRr), EC 1.1.1.169
   2-Dehydropantoate + H+ + NADPH ⇌ NADP+ + (R)-Pantoate  (cytosol)
   Genes: Acinetobacter_baumannii_ABNIH5__.RAST.CDS.1054

4. pantothenate synthase (PANTS), EC 6.3.2.1
   beta-alanine + ATP + (R)-Pantoate → AMP + H+ + (R)-Pantothenate + Diphosphate  (cytosol)
   Genes: 1094469.3.776.peg

5. Pantothenate Kinase (PNTK), EC 2.7.1.33
   ATP + (R)-Pantothenate → D-4-Phosphopantothenate + ADP + H+  (cytosol)
   Genes: 1094469.3.2385_9.peg

6. Phosphopantothenate-Cysteine Ligase (PPNCL3), EC 6.3.2.-, 6.3.2.5
   D-4-Phosphopantothenate + ATP + L-cysteine → N-((R)-4-Phosphopantothenoyl)-L-cysteine + AMP + H+ + Diphosphate  (cytosol)
   Genes: Acinetobacter_baumannii_ABNIH5__.RAST.CDS.2126

7. Phosphopantothenoylcysteine Decarboxylase (PPCDC), EC 4.1.1.36
   N-((R)-4-Phosphopantothenoyl)-L-cysteine + H+ → CO2 + Pantetheine 4-phosphate  (cytosol)
   Genes: 1094469.3.2056.peg

8. Phosphopantetheine Adenylyltransferase (Ec 2.7.7.3) (PTPAT)
   ATP + H+ + Pantetheine 4-phosphate → Dephospho-CoA + Diphosphate  (cytosol)
   Genes: 1094469.3.2861_15.peg

9. Dephospho Coenzyme A Kinase (DPCOAK), EC 2.7.1.24
   ATP + Dephospho-CoA → ADP + CoA + H+  (cytosol)
   Genes: 1094469.3.580_12.peg

10. ATP:Pantothenate 4-Phosphotransferase (r0578), EC 2.7.1.33
   ATP + pantetheine ⇌ ADP + H+ + Pantetheine 4-phosphate  (cytosol)
   Genes: 1094469.3.2385_9.peg

11. (R)-4-Phosphopantothenate:L-Cysteine Ligase Ec:6.3.2.5 (r0671)
   D-4-Phosphopantothenate + CTP + L-cysteine → N-((R)-4-Phosphopantothenoyl)-L-cysteine + CMP + H+ + Diphosphate  (cytosol)
   Genes: 1094469.3.2056.peg

Genes: 1094469.3.580_12.peg, Acinetobacter_baumannii_ABNIH5__.RAST.CDS.1054, 1094469.3.775.peg, 1094469.3.776.peg, 1094469.3.2385_9.peg, 1094469.3.2056.peg, Acinetobacter_baumannii_ABNIH5__.RAST.CDS.2126, 1094469.3.2861_15.peg